Path2Models BMID000000142536: D-Glutamine and D-glutamate metabolism
Organism: Corynebacterium pseudotuberculosis (strain C231)
6 reactions and 6 genes.
The model assigns no subsystems; reactions are grouped by the KEGG pathway of their KEGG reaction, so a group may be only a fragment of its pathway. Arrows are two-way because the pipeline did not curate directions.

reaction | equation | compartment | EC | gene rule | PMID
MNXR5205_i: UDP-N-acetylmuramoyl-L-alanine:D-glutamate ligase(ADP-forming) | H(+) + ADP + phosphate + UDP-N-acetylmuramoyl-L-alanyl-D-glutamate(4-) <=> UDP-N-acetylmuramoyl-L-alaninate(3-) + ATP + D-glutamate | intracellular | 6.3.2.9 | CpC231_1392 | -
MNXR31606_i: glutamate racemase | L-glutamate <=> D-glutamate | intracellular | 5.1.1.3 | CpC231_1659 | -
MNXR55986_i: UDP-N-acetylmuramate:L-alanine ligase (ADP-forming) | H(+) + UDP-N-acetylmuramoyl-L-alaninate(3-) + ADP + phosphate <=> ATP + L-alanine zwitterion + UDP-N-acetyl-alpha-D-muramate | intracellular | 6.3.2.8 | CpC231_1389 | -
MNXR32746_i: L-Glutamine amidohydrolase | H2O + L-glutamine zwitterion <=> NH4(+) + L-glutamate | intracellular | 1.4.1.13, 1.4.7.1, 3.5.1.2, 3.5.1.38, 4.3.3.6, 6.3.5.4, 6.3.5.5 | CpC231_1443 or CpC231_1482 | -
MNXR33333_i: L-Glutamate:NADP+ oxidoreductase (deaminating) | H2O + NADP(+) + L-glutamate <=> H(+) + NH4(+) + 2-oxoglutarate + NADPH | intracellular | 1.4.1.13, 1.4.1.2, 1.4.1.3, 1.4.1.4 | CpC231_1338 | -
MNXR32818_i: L-glutamate:NAD+ oxidoreductase (deaminating) | H2O + NAD(+) + L-glutamate <=> H(+) + NADH(2-) + NH4(+) + 2-oxoglutarate | intracellular | 1.4.1.2, 1.4.1.3, 1.4.1.4 | CpC231_1338 | -

Genes: CpC231_1338, CpC231_1389, CpC231_1392, CpC231_1659, CpC231_1443, CpC231_1482